asp_ana (SBRG/MetPath): Glyoxylate Metabolism
Organism: Escherichia coli str. K-12 substr. MG1655
4 reactions and 4 genes.

1. Glyoxalate carboligase (GLXCL), EC 4.1.1.47
   2 Glyoxylate + H+ => 2-Hydroxy-3-oxopropanoate + CO2  (cytosol)
   Genes: gcl [b0507]

2. Glycerate kinase (GLYCK), EC 2.7.1.31
   ATP + (R)-Glycerate => 3-Phospho-D-glycerate + ADP + H+  (cytosol)
   Genes: glxK [b0514]

3. Glycolate dehydrogenase (NAD) (GLYCLTDx), EC 1.1.1.26, 1.1.1.29, 1.1.1.79
   Glyoxylate + H+ + NADH => Glycolate + NAD+  (cytosol)
   Genes: ghrB [b3553] or ghrA [b1033]

4. Glycolate dehydrogenase (NADP) (GLYCLTDy), EC 1.1.1.79
   Glyoxylate + H+ + NADPH => Glycolate + NADP+  (cytosol)
   Genes: ghrA [b1033] or ghrB [b3553]

Genes: gcl, glxK, ghrB, ghrA